Cardiolipin Biosynthesis CL(12:0/14:0/18:1(9Z)/28:0) (PW006301)

Organism: Saccharomyces cerevisiae S288C
Source: YMDB

Reactions of these enzymes among the pathway's metabolites
1. PA(12:0/14:0) + Hydrogen Ion + Cytidine triphosphate => Pyrophosphate + CDP-DG(12:0/14:0); enzyme: Phosphatidate cytidylyltransferase (CDS1), Phosphatidate cytidylyltransferase, mitochondrial (TAM41)
2. CDP-DG(12:0/14:0) + Glycerol 3-phosphate => PGP(16:0/16:0) + Hydrogen Ion + Cytidine monophosphate; enzyme: CDP-diacylglycerol--glycerol-3-phosphate 3-phosphatidyltransferase (PGS1)
3. PGP(16:0/16:0) + water => phosphate + PG(16:0/16:0); enzyme: Phosphatidylglycerophosphatase GEP4, mitochondrial (GEP4)
4. PG(16:0/16:0) + CDP-DG(18:1(9Z)/28:0) => Cytidine monophosphate + Hydrogen Ion + CL(12:0/14:0/18:1(9Z)/28:0); enzyme: Cardiolipin synthase (CRD1)
5. CL(12:0/14:0/18:1(9Z)/28:0) => 1-MLCL(0:0/12:0/14:0/18:1(9Z)); enzyme: Cld1p (N1P9W4)
6. 2-MLCL(12:0/14:0/18:1(9Z)/0:0) => CL(12:0/14:0/18:1(9Z)/28:0); enzyme: Taz1p (N1NWI7)

Proteins
Probable 1-acyl-sn-glycerol-3-phosphate acyltransferase (SLC1, YDL052C, P33333); Glycerol-3-phosphate O-acyltransferase 1 (GPT1, YBL011W, P32784); Glycerol-3-phosphate O-acyltransferase 2 (GPT2, YKR067W, P36148); Lysophospholipid acyltransferase (ALE1, YOR175C, Q08548); CDP-diacylglycerol--glycerol-3-phosphate 3-phosphatidyltransferase (PGS1, YCL004W, P25578); Phosphatidate cytidylyltransferase (CDS1, YBR029C, P38221); Cardiolipin synthase (CRD1, YDL142C, Q07560); Lipase 5 (TGL5, YOR081C, Q12043); Lipase 4 (TGL4, YKR089C, P36165); Phosphatidylglycerophosphatase GEP4, mitochondrial (GEP4, YHR100C, P38812); Taz1p (N1NWI7); Cld1p (N1P9W4); Mitochondrial distribution and morphology protein 35 (MDM35, YKL053C-A, O60200); Mitochondrial distribution and morphology protein 10 (MDM10, YAL010C, P18409); Maintenance of mitochondrial morphology protein 1 (MMM1, YLL006W, P41800); Mitochondrial distribution and morphology protein 34 (MDM34, YGL219C, P53083); Phosphatidate cytidylyltransferase, mitochondrial (TAM41, YGR046W, P53230); Protein UPS1, mitochondrial (UPS1, YLR193C, Q05776); Lysophosphatidic acid:oleoyl-CoA acyltransferase 1 (LOA1, YPR139C, Q06508); Mitochondrial distribution and morphology protein 12 (MDM12, YOL009C, Q92328)

Metabolites
Coenzyme A; Glycerol 3-phosphate; Pyrophosphate; LPA(16:0/0:0); Cytidine triphosphate; Palmityl-CoA; Dihydroxyacetone phosphate; Cytidine monophosphate; NADPH; NADP; hexadec-2-enoyl-CoA; palmitoyl-CoA; hydron; water; phosphate; PA(16:0/16:1(9Z)); CL(12:0/14:0/18:1(9Z)/28:0); 1-MLCL(0:0/12:0/14:0/18:1(9Z)); 2-MLCL(12:0/14:0/18:1(9Z)/0:0); CDP-DG(12:0/14:0); CDP-DG(18:1(9Z)/28:0); PA(12:0/14:0); PGP(16:0/16:0); PG(16:0/16:0); Glycerone phosphate